One subsystem of Path2Models BMID000000140292, a genome-scale metabolic model of Monodelphis domestica: 33 reactions and 57 genes.
The model assigns no subsystems; reactions are grouped by the KEGG pathway of their KEGG reaction, so a group may be only a fragment of its pathway. Arrows are two-way because the pipeline did not curate directions.

1. D-glyceraldehyde-3-phosphate aldose-ketose-isomerase, EC 5.3.1.1
   glycerone phosphate <-> D-glyceraldehyde 3-phosphate  (intracellular)
   Genes: TPI1

2. myo-Inositol:oxygen oxidoreductase, EC 1.13.99.1
   H(+) + H2O + D-glucopyranuronate <-> myo-inositol + dioxygen  (intracellular)
   Genes: MIOX

3. 1D-myo-Inositol 4-phosphate phosphohydrolase, EC 3.1.3.25
   H2O + 1D-myo-inositol 4-phosphate(2-) <-> myo-inositol + phosphate  (intracellular)
   Genes: IMPA2 or IMPA1 or BPNT2

4. 1D-myo-Inositol 3-phosphate phosphohydrolase, EC 3.1.3.25
   H2O + 1D-myo-inositol 3-phosphate(2-) <-> myo-inositol + phosphate  (intracellular)
   Genes: IMPA2 or IMPA1 or BPNT2

5. 1D-myo-Inositol 1-phosphate phosphohydrolase, EC 3.1.3.25
   H2O + 1D-myo-inositol 1-phosphate(2-) <-> myo-inositol + phosphate  (intracellular)
   Genes: IMPA2 or IMPA1 or BPNT2

6. CDP-diacylglycerol:myo-inositol 3-phosphatidyltransferase, EC 2.7.8.11
   H(+) + CMP + a 1-phosphatidyl-1D-myo-inositol <-> myo-inositol + a CDP-diacylglycerol  (intracellular)
   Genes: CDIPT

7. Phosphatidylinositol-3,4,5-trisphosphate 3-phosphohydrolase, EC 3.1.3.67, 3.1.3.86
   H2O + 1-phosphatidyl-1D-myo-inositol 3,4,5-trisphosphate <-> 1-phosphatidyl-1D-myo-inositol 3,4-bisphosphate + phosphate  (intracellular)
   Genes: PTEN or INPPL1 or INPP5D

8. ATP:1-phosphatidyl-1D-myo-inositol-5-phosphate 4-phosphotransferase, EC 2.7.1.149
   H(+) + 1-phosphatidyl-1D-myo-inositol 3,4-bisphosphate + ADP <-> ATP + 1-phosphatidyl-1D-myo-inositol 5-phosphate(3-)  (intracellular)
   Genes: PIP4K2B or PIP4K2A

9. ATP:1-phosphatidyl-1D-myo-inositol 3-phosphotransferase, EC 2.7.1.137
   H(+) + 1-phosphatidyl-1D-myo-inositol 5-phosphate(3-) + ADP <-> ATP + a 1-phosphatidyl-1D-myo-inositol  (intracellular)
   Genes: PIK3C3 or MTM1 or PIK3R5 or PIK3R1 or PIK3R2

10. ATP:1-Phosphatidyl-1D-myo-inositol 4-phosphotransferase, EC 2.7.1.67
   H(+) + 1-phosphatidyl-1D-myo-inositol 4-phosphate + ADP <-> ATP + a 1-phosphatidyl-1D-myo-inositol  (intracellular)
   Genes: PI4K2B or PI4K2A or PI4KB or PI4KA

11. 1-Phosphatidyl-1D-myo-inositol 3-phosphate 3-phosphohydrolase, EC 3.1.3.-, 3.1.3.64
   H2O + 1-phosphatidyl-1D-myo-inositol 5-phosphate(3-) <-> a 1-phosphatidyl-1D-myo-inositol + phosphate  (intracellular)
   Genes: MTM1 or PIK3C3

12. ATP:1-phosphatidyl-1D-myo-inositol-3-phosphate 5-phosphotransferase, EC 2.7.1.150
   H(+) + ADP + 1-phosphatidyl-1D-myo-inositol 3,5-bisphosphate <-> ATP + 1-phosphatidyl-1D-myo-inositol 5-phosphate(3-)  (intracellular)
   Genes: PIKFYVE

13. 1-phosphatidyl-1D-myo-inositol-3,4-bisphosphate 4-phosphohydrolase, EC 3.1.3.66, 3.1.3.78
   H2O + 1-phosphatidyl-1D-myo-inositol 3,4-bisphosphate <-> 1-phosphatidyl-1D-myo-inositol 5-phosphate(3-) + phosphate  (intracellular)
   Genes: INPP4A or INPP4B

14. Phosphatidyl-myo-inositol-4,5-bisphosphate 4-phosphohydrolase, EC 3.1.3.36, 3.1.3.64
   H2O + 1-phosphatidyl-1D-myo-inositol 3,4-bisphosphate <-> 1-phosphatidyl-1D-myo-inositol 4-phosphate + phosphate  (intracellular)
   Genes: SYNJ1 or OCRL or INPP5B or SYNJ2 or PIP5K1C or PIP5KL1 or PIP5K1A or PIP5K1B or MTM1

15. ATP:1-phosphatidyl-1D-myo-inositol-4-phosphate 5-phosphotransferase, EC 2.7.1.154, 2.7.1.68
   H(+) + 1-phosphatidyl-1D-myo-inositol 3,4-bisphosphate + ADP <-> 1-phosphatidyl-1D-myo-inositol 4-phosphate + ATP  (intracellular)
   Genes: PIP5K1C or PIP5KL1 or PIP5K1A or PIP5K1B or PIK3C2B or PIK3C2A or SYNJ1 or OCRL or INPP5B or SYNJ2 or PIK3R5 or PIK3R1 or PIK3R2

16. 1-Phosphatidyl-1D-myo-inositol-4,5-bisphosphate inositoltrisphosphohydrolase, EC 3.1.4.11
   H2O + 1-phosphatidyl-1D-myo-inositol 3,4-bisphosphate <-> H(+) + 1D-myo-inositol 1,4,5-trisphosphate + 1,2-diacyl-sn-glycerol  (intracellular)
   Genes: PLCD4 or PLCZ1 or PLCE1 or PLCD3 or PLCG2 or PLCB3 or PLCB1 or PLCB2 or PLCG1 or PLCB4

17. ATP:1D-myo-inositol-1,4,5-trisphosphate 6-phosphotransferase, EC 2.7.1.151
   H(+) + 1D-myo-inositol 1,4,5,6-tetrakisphosphate(8-) + ADP <-> 1D-myo-inositol 1,4,5-trisphosphate + ATP  (intracellular)
   Genes: IPMK

18. D-myo-Inositol 1,3,4,5-tetrakisphosphate 3-phosphohydrolase, EC 3.1.3.62
   H2O + 1D-myo-inositol 1,3,4,5-tetrakisphosphate(8-) <-> 1D-myo-inositol 1,4,5-trisphosphate + phosphate  (intracellular)
   Genes: MINPP1

19. ATP:1D-myo-inositol-1,4,5-trisphosphate 3-phosphotransferase, EC 2.7.1.127
   H(+) + 1D-myo-inositol 1,3,4,5-tetrakisphosphate(8-) + ADP <-> 1D-myo-inositol 1,4,5-trisphosphate + ATP  (intracellular)
   Genes: ITPKC or ITPKB or ITPKA

20. D-myo-Inositol-1,4,5-trisphosphate 5-phosphohydrolase, EC 3.1.3.56
   H2O + 1D-myo-inositol 1,4,5-trisphosphate <-> 1D-myo-inositol 1,4-bisphosphate(4-) + phosphate  (intracellular)
   Genes: 100028528 or INPP5K

21. D-myo-Inositol-1,4-bisphosphate 1-phosphohydrolase, EC 3.1.3.57
   1D-myo-inositol 1,4-bisphosphate(4-) + H2O <-> 1D-myo-inositol 4-phosphate(2-) + phosphate  (intracellular)
   Genes: INPP1

22. ATP:1-phosphatidyl-1D-myo-inositol-4,5-bisphosphate 3-phosphotransferase, EC 2.7.1.153
   H(+) + ADP + 1-phosphatidyl-1D-myo-inositol 3,4,5-trisphosphate <-> 1-phosphatidyl-1D-myo-inositol 3,4-bisphosphate + ATP  (intracellular)
   Genes: PIK3CG or PIK3CA or PIK3CB or PIK3R5 or PIK3R1 or PIK3R2

23. D-myo-Inositol 1,3,4,5-tetrakisphosphate 5-phosphohydrolase, EC 3.1.3.56
   H2O + 1D-myo-inositol 1,3,4,5-tetrakisphosphate(8-) <-> 1D-myo-inositol 1,3,4-trisphosphate(6-) + phosphate  (intracellular)
   Genes: 100028528 or INPP5K

24. ATP:1D-myo-inositol-1,3,4-trisphosphate 5-phosphotransferase, EC 2.7.1.134, 2.7.1.159
   H(+) + 1D-myo-inositol 1,3,4,5-tetrakisphosphate(8-) + ADP <-> ATP + 1D-myo-inositol 1,3,4-trisphosphate(6-)  (intracellular)
   Genes: ITPK1

25. ATP:1D-myo-inositol-1,3,4-trisphosphate 6-phosphotransferase, EC 2.7.1.127, 2.7.1.134, 2.7.1.159
   H(+) + ADP + myo-inositol 1,3,4,6-tetrakisphosphate(8-) <-> ATP + 1D-myo-inositol 1,3,4-trisphosphate(6-)  (intracellular)
   Genes: ITPK1

26. D-myo-Inositol 1,3,4-trisphosphate 1-phosphohydrolase, EC 3.1.3.57
   H2O + 1D-myo-inositol 1,3,4-trisphosphate(6-) <-> D-myo-inositol (3,4)-bisphosphate + phosphate  (intracellular)
   Genes: INPP1

27. D-myo-Inositol-3,4-bisphosphate 4-phosphohydrolase, EC 3.1.3.66
   H2O + D-myo-inositol (3,4)-bisphosphate <-> 1D-myo-inositol 3-phosphate(2-) + phosphate  (intracellular)
   Genes: INPP4A or INPP4B

28. D-myo-Inositol-1,3-bisphosphate 3-phosphohydrolase, EC 3.1.3.64
   1D-myo-inositol 1-phosphate(2-) + phosphate <-> D-myo-inositol (2,4) bisphosphate + H2O  (intracellular)
   Genes: MTM1

29. ATP:1D-myo-inositol 1,3,4,5,6-pentakisphosphate 2-phosphotransferase, EC 2.7.1.158
   H(+) + 1D-myo-inositol hexakisphosphate + ADP <-> ATP + myo-inositol 1,3,4,5,6-pentakisphosphate(10-)  (intracellular)
   Genes: 100030309

30. ATP:1D-myo-inositol-1,4,5-trisphosphate 6-phosphotransferase, EC 2.7.1.134, 2.7.1.151
   H(+) + ADP + myo-inositol 1,3,4,5,6-pentakisphosphate(10-) <-> 1D-myo-inositol 1,4,5,6-tetrakisphosphate(8-) + ATP  (intracellular)
   Genes: IPMK

31. ATP:1D-myo-inositol-3,4,5,6-tetrakisphosphate 1-phosphotransferase, EC 2.7.1.134, 2.7.1.151
   H(+) + ADP + myo-inositol 1,3,4,5,6-pentakisphosphate(10-) <-> 1D-myo-inositol 3,4,5,6-tetrakisphosphate(8-) + ATP  (intracellular)
   Genes: ITPK1

32. 3-Oxopropanoate:NAD+ oxidoreductase (decarboxylating, CoA-acetylating), EC 1.2.1.-, 1.2.1.18, 1.2.1.27
   CoA + 3-oxopropanoate + NAD(+) <-> NADH(2-) + CO(2) + acetyl-CoA(4-)  (intracellular)
   Genes: ALDH6A1

33. 3-Oxopropanoate:NADP+ oxidoreductase (decarboxylating, CoA-acetylating), EC 1.2.1.-, 1.2.1.18
   CO(2) + acetyl-CoA(4-) + NADPH <-> CoA + 3-oxopropanoate + NADP(+)  (intracellular)
   Genes: ALDH6A1

Genes: TPI1, MIOX, ALDH6A1, PIP4K2B, PIP4K2A, SYNJ1, OCRL, INPP5B, SYNJ2, PIP5K1C, PIP5KL1, PIP5K1A, PIP5K1B, MTM1, IPMK, PTEN, INPPL1, INPP5D, MINPP1, 100028528, INPP5K, ITPKC, ITPKB, ITPKA, ITPK1, INPP1, INPP4A, INPP4B, IMPA2, IMPA1, BPNT2, PI4K2B, PI4K2A, PI4KB, PI4KA, PIK3C2B, PIK3C2A, PIK3R5, PIK3R1, PIK3R2, PIK3C3, PLCD4, PLCZ1, PLCE1, PLCD3, PLCG2, PLCB3, PLCB1, PLCB2, PLCG1, PLCB4, 100030309, PIK3CG, PIK3CA, PIK3CB, PIKFYVE, CDIPT

Subsystem: Inositol phosphate metabolism